One subsystem of AGORA2 Enterococcus faecium TX0133A, a genome-scale metabolic model of Enterococcus faecium TX0133A, version 2.01: 15 reactions and 19 genes.

- N-acetyl-D-glucosamine + ATP → N-acetyl-D-glucosamine 6-phosphate(2-) + ADP + H+ in the cytosol. N-Acetylglucosamine Kinase (EC 2.7.1.59), no gene assigned.
- N-acetyl-D-glucosamine 6-phosphate(2-) ⇌ N-Acetyl-D-glucosamine 1-phosphate in the cytosol. Phosphoacetylglucosamine Mutase (EC 5.4.2.3), encoded by deoB or HMPREF9523_RS01265.
- N-Acetyl-D-glucosamine 1-phosphate + H+ + UTP → Diphosphate + UDP-N-acetyl-alpha-D-glucosamine(2-) in the cytosol. UDP-N-Acetylglucosamine Diphosphorylase (EC 2.7.7.23), encoded by 749521.3.1554_5_4.peg.
- UDP-N-acetyl-alpha-D-glucosamine(2-) ⇌ UDP-N-acetyl-D-mannosamine in the cytosol. UDP-N-acetylglucosamine 2-epimerase (EC 5.1.3.14), no gene assigned.
- UDP-N-acetyl-D-mannosamine + Undecaprenyl diphospho N-acetyl-glucosamine ⇌ N-Acetyl-beta-D-mannosaminyl-1,4-N-acetyl-D- glucosaminyldiphosphoundecaprenol + H+ + UDP in the cytosol. beta-1,4-N-acetylmannosaminyltransferase (EC 2.4.1.187), no gene assigned.
- UDP-N-acetyl-alpha-D-glucosamine(2-) ⇌ UDP-N-acetyl-D-galactosamine(2-) in the cytosol. UDP-N-Acetylglucosamine 4-Epimerase (EC 5.1.3.7), encoded by HMPREF9523_RS09005 or HMPREF9523_RS04185.
- Phosphoenolpyruvate + UDP-N-acetyl-alpha-D-glucosamine(2-) ⇌ phosphate + UDP-N-acetyl-3-O-(1-carboxyvinyl)-D-glucosamine in the cytosol. UDP-N-acetylglucosamine 1-carboxyvinyltransferase (EC 2.5.1.7), encoded by HMPREF9523_RS03035 or HMPREF9523_RS12350 or WP_002289003.1 or E6A31_RS03120.
- N-acetyl-D-glucosamine 6-phosphate(2-) + H2O → Acetate + D-Glucosamine 6-phosphate in the cytosol. N-Acetylglucosamine-6-Phosphate Deacetylase (EC 3.5.1.25), encoded by nagA or HMPREF9523_RS11115.
- D-Glucosamine 6-phosphate + H2O → D-Fructose 6-phosphate + Ammonium in the cytosol. Glucosamine-6-Phosphate Deaminase (EC 3.5.99.6), encoded by nagB or HMPREF9523_RS13725.
- D-Fructose 6-phosphate + L-glutamine → D-Glucosamine 6-phosphate + L-glutamate in the cytosol. Glutamine-Fructose-6-Phosphate Transaminase (EC 2.6.1.16), encoded by 749521.3.193.peg.
- N-acetyl-D-mannosamine 6-phosphate(2-) ⇌ N-acetyl-D-glucosamine 6-phosphate(2-) in the cytosol. N-acetylmannosamine 6-phosphate epimerase (EC 5.1.3.9), encoded by HMPREF9523_RS11560 or WP_002296684.1.
- N-acetyl-D-mannosamine + H2O + Phosphoenolpyruvate → N-acetylneuraminate + phosphate in the cytosol. N-acetylneuraminate synthase (EC 2.5.1.56, 4.1.3.19), encoded by metK.
- N-acetyl-D-mannosamine + ATP → N-acetyl-D-mannosamine 6-phosphate(2-) + ADP + H+ in the cytosol. N-Acetyl-D-Mannosamine Kinase (EC 2.7.1.60), encoded by HMPREF9523_RS12330 or WP_002296582.1.
- N-acetyl-D-mannosamine 6-phosphate(2-) + H2O + Phosphoenolpyruvate → N-Acetylneuraminate 9-phosphate + phosphate in the cytosol. N-Acetylneuraminate 9-Phosphate Pyruvate-Lyase (Pyruvate-Phosphorylating) (EC 2.5.1.57), encoded by metK.
- UDP-glucosamine ⇌ UDP-galactosamine in the cytosol. UDPglucosamine 4-epimerase, encoded by HMPREF9523_RS09005 or HMPREF9523_RS04185.

Genes: deoB, HMPREF9523_RS01265, metK, nagA, HMPREF9523_RS11115, HMPREF9523_RS11560, WP_002296684.1, HMPREF9523_RS12330, WP_002296582.1, HMPREF9523_RS09005, HMPREF9523_RS04185, nagB, HMPREF9523_RS13725, 749521.3.193.peg, HMPREF9523_RS03035, HMPREF9523_RS12350, WP_002289003.1, E6A31_RS03120, 749521.3.1554_5_4.peg

Subsystem: Aminosugar metabolism